AGORA2 Escherichia coli KTE185: Taurine and hypotaurine metabolism
Organism: Escherichia coli KTE185
3 reactions and 7 genes.

reaction | equation | compartment | EC | gene rule | PMID
3-Sulfoalanine Carboxy-Lyase | L-cysteate(1-) + H+ => CO2 + Taurine | cytosol | 4.1.1.15, 4.1.1.29 | WP_000978665.1 or WP_001295380.1 | -
L-arginine:taurine amidinotransferase | L-arginine + Taurine <=> Ornithine + Taurocyamine | cytosol | - | A13G_RS18475 or A13G_RS10105 or A13G_RS01680 or A13G_RS22040 | -
Hypotaurine:NAD+ Oxidoreductase | H2O + Hypotaurine + NAD+ <=> H+ + NADH + Taurine | cytosol | - | WP_000160811.1 | -

Genes: WP_000978665.1, WP_001295380.1, A13G_RS18475, A13G_RS10105, A13G_RS01680, A13G_RS22040, WP_000160811.1